glutathione-mediated detoxification I in an organism or community that the file does not name
Subsystem of L_lactis_3A (DriesClose/Validation-PaRMMoSaHN), a genome-scale metabolic model of an organism or community that the file does not name. It holds 7 reactions and 3 genes.

1. L-Cysteine hydrogen-sulfide-lyase (deaminating; pyruvate-forming), EC 4.4.1.1, 4.2.1.15
   H2O + L-Cysteine => H+ + Pyruvate + NH3 + H2S  (cytosol)
   Genes: EABAIN_00305 or EABAIN_04230 or EABAIN_10765

2. L-Cystine L-Cysteine-lyase (deaminating), EC 4.4.1.1, 4.2.1.15
   H2O + L-Cystine <=> Pyruvate + NH3 + Thiocysteine  (cytosol)
   Genes: EABAIN_00305 or EABAIN_04230 or EABAIN_10765

3. Cystathionine L-homocysteine-lyase (deaminating), EC 4.4.1.13, 4.4.1.6, 4.4.1.8
   H2O + Cystathionine => Pyruvate + NH3 + Homocysteine  (cytosol)
   Genes: EABAIN_00305 or EABAIN_04230

4. Selenocystathionine L-homocysteine-lyase (deaminating), EC 4.4.1.13, 4.4.1.6, 4.4.1.8
   H2O + Selenocystathionine => Pyruvate + NH3 + Selenohomocysteine  (cytosol)
   Genes: EABAIN_00305 or EABAIN_04230

5. S-Alkyl-L-cysteine alkylthiol-lyase (deaminating), EC 4.4.1.13, 4.4.1.6, 4.4.1.8
   H2O + H+ + S-Alkyl-L-cysteine => Pyruvate + NH3 + Alkyl thiol  (cytosol)
   Genes: EABAIN_00305 or EABAIN_04230

6. RS-CH2-CH(NH3+)COO- thiol-lyase (deaminating), EC 4.4.1.13, 4.4.1.6, 4.4.1.8
   H2O + H+ + S-Aryl-L-cysteine => Pyruvate + NH3 + RSH  (cytosol)
   Genes: EABAIN_00305 or EABAIN_04230

7. L-cystathionine L-homocysteine-lyase (deaminating; pyruvate-forming), EC 4.4.1.13, 4.4.1.6, 4.4.1.8
   H2O + (2R)-2-azaniumyl-4-{[(2R)-2-azaniumyl-2-carboxylatoethyl]sulfanyl}butanoate => Pyruvate + NH3 + Homocysteine  (cytosol)
   Genes: EABAIN_00305 or EABAIN_04230